Cholesterol metabolism in Enterococcus faecium 9730219 1
Subsystem of AGORA2 Enterococcus faecium 9730219 1, a genome-scale metabolic model of Enterococcus faecium 9730219 1, version 2.01. It holds 4 reactions and 4 genes.

reaction | equation | compartment | EC | gene rule | PMID
DMATT: Dimethylallyltranstransferase | Dimethylallyl diphosphate + Isopentenyl diphosphate -> Geranyl diphosphate + Diphosphate | cytosol | 2.5.1.1 | unknown gene and SG7_RS12385 and unknown genes | -
GRTT: Geranyltranstransferase | Geranyl diphosphate + Isopentenyl diphosphate -> Farnesyl diphosphate + Diphosphate | cytosol | 2.5.1.10 | unknown genes and SG7_RS12385 and unknown gene | -
FRTT: Farnesyltranstransferase | Farnesyl diphosphate + Isopentenyl diphosphate -> 2-trans,6-trans,10-trans-geranylgeranyl diphosphate(3-) + Diphosphate | cytosol | 2.5.1.29 | SG7_RS13935 or SG7_RS13940 | -
FT: Farnesyltranstransferase (Trans, Trans, Cis-Geranylgeranyl Diphosphate-Generating) | Farnesyl diphosphate + Isopentenyl diphosphate -> Diphosphate + trans,trans,cis-Geranylgeranyl diphosphate | cytosol | 2.5.1.- | SG7_RS05580 | -

Genes: SG7_RS12385, SG7_RS13935, SG7_RS13940, SG7_RS05580